One subsystem of AGORA 1.03 Butyrivibrio crossotus DSM 2876, a genome-scale metabolic model of Butyrivibrio crossotus DSM 2876: 125 reactions and 17 genes.

1. 14-methyl-hexa-decanoyl-ACP[acyl-carrier-protein] transferase
   14-methyl-hexa-decanoyl-ACP + CoA <-> acyl carrier protein + fa12coa,Anteiso-C17:0 CoA Anteisoheptadecanoyl-CoA  (cytosol)
   Genes: 511680.4.peg.733

2. 2-methylbutanoyl-CoA[acyl-carrier-protein] transferase
   2-methylbutanoyl-CoA(4-) + acyl carrier protein <-> 2-methylbutanoyl-ACP,2-methylbutyryl-ACP + CoA  (cytosol)
   Genes: 511680.4.peg.733

3. 12-methyl-tetra-decanoyl-ACP[acyl-carrier-protein] transferase
   12-methyl-tetra-decanoyl-ACP + CoA <-> acyl carrier protein + fa4coa,Anteiso-C15:0 CoA Anteisopentadecanoyl-CoA  (cytosol)
   Genes: 511680.4.peg.733

4. 2-methylpropionyl-CoA[acyl-carrier-protein] transferase
   acyl carrier protein + isobutyryl-CoA(4-) <-> 2-methylpropionyl-ACP,isobutyryl-ACP + CoA  (cytosol)
   Genes: 511680.4.peg.733

5. 14-methyl-pentadecanoyl-ACP[acyl-carrier-protein] transferase
   14-methyl-pentadecanoyl-ACP + CoA <-> acyl carrier protein + fa6coa,Iso-C16:0 CoA Isohexadecanoyl-CoA  (cytosol)
   Genes: 511680.4.peg.733

6. 15-methyl-hexa-decanoyl-ACP[acyl-carrier-protein] transferase
   15-methyl-hexa-decanoyl-ACP + CoA <-> acyl carrier protein + fa11coa, Iso-C17:0 CoA Isoheptadecanoyl-CoA  (cytosol)
   Genes: 511680.4.peg.733

7. 13-methyl-tetra-decanoyl-ACP[acyl-carrier-protein] transferase
   13-methyl-tetra-decanoyl-ACP + CoA <-> acyl carrier protein + fa3coa,Iso-C15:0 CoA Isopentadecanoyl-CoA  (cytosol)
   Genes: 511680.4.peg.733

8. 12-methyl-tridecanoyl-ACP[acyl-carrier-protein] transferase
   12-methyl-tridecanoyl-ACP + CoA <-> acyl carrier protein + fa1coa,Iso-C14:0 CoA Isotetradecanoyl-CoA  (cytosol)
   Genes: 511680.4.peg.733

9. 3-methylbutanoyl-CoA[acyl-carrier-protein] transferase
   acyl carrier protein + Isovaleryl-CoA <-> 3-methylbutanoyl-ACP,isovaleryl-ACP + CoA  (cytosol)
   Genes: 511680.4.peg.733

10. hexadecanoyl-ACP[acyl-carrier-protein] transferase
   CoA + Palmitoyl-ACP (n-C16:0ACP) <-> acyl carrier protein + Palmitoyl-CoA (n-C16:0CoA)  (cytosol)
   Genes: 511680.4.peg.733

11. stearyl-ACP[acyl-carrier-protein] transferase
   CoA + Octadecanoyl-ACP (n-C18:0ACP) <-> acyl carrier protein + Stearoyl-CoA (n-C18:0CoA)  (cytosol)
   Genes: 511680.4.peg.733

12. tetradecanoyl-ACP[acyl-carrier-protein] transferase
   CoA + Myristoyl-ACP (n-C14:0ACP) <-> acyl carrier protein + Tetradecanoyl-CoA (n-C14:0CoA)  (cytosol)
   Genes: 511680.4.peg.733

13. myristoyl-1-acylglycerol-3-phosphate O-acyltransferase
   1-tetradecanoyl-sn-glycerol 3-phosphate + Tetradecanoyl-CoA (n-C14:0CoA) -> CoA + 1,2-ditetradecanoyl-sn-glycerol 3-phosphate  (cytosol)
   Genes: 511680.4.peg.1026 or 511680.4.peg.2058 or (511680.4.peg.740 and 511680.4.peg.743) or 511680.4.peg.775

14. CDP-diacylglycerol synthetase (n-C14:0), EC 2.7.7.41
   CTP + H+ + 1,2-ditetradecanoyl-sn-glycerol 3-phosphate -> CDP-1,2-ditetradecanoylglycerol + Diphosphate  (cytosol)
   Genes: 511680.4.peg.185

15. Phosphatidylglycerol synthase (n-C14:0)
   CDP-1,2-ditetradecanoylglycerol + Glycerol 3-phosphate -> CMP + H+ + Phosphatidylglycerophosphate (ditetradecanoyl, n-C14:0)  (cytosol)
   Genes: 511680.4.peg.1300 or 511680.4.peg.160

16. stearoyl-1-acylglycerol-3-phosphate O-acyltransferase
   1-octadecanoyl-sn-glycerol 3-phosphate + Stearoyl-CoA (n-C18:0CoA) -> CoA + 1,2-dioctadecanoyl-sn-glycerol 3-phosphate  (cytosol)
   Genes: 511680.4.peg.1026 or 511680.4.peg.2058 or (511680.4.peg.740 and 511680.4.peg.743) or 511680.4.peg.775

17. CDP-diacylglycerol synthetase (n-C18:0), EC 2.7.7.41
   CTP + H+ + 1,2-dioctadecanoyl-sn-glycerol 3-phosphate -> CDP-1,2-dioctadecanoylglycerol + Diphosphate  (cytosol)
   Genes: 511680.4.peg.185

18. Phosphatidylglycerol synthase (n-C18:0), EC 2.7.8.5
   CDP-1,2-dioctadecanoylglycerol + Glycerol 3-phosphate -> CMP + H+ + Phosphatidylglycerophosphate (dioctadecanoyl, n-C18:0)  (cytosol)
   Genes: 511680.4.peg.1300 or 511680.4.peg.160

19. palmitoyl-1-acylglycerol-3-phosphate O-acyltransferase
   1-hexadecanoyl-sn-glycerol 3-phosphate + Palmitoyl-CoA (n-C16:0CoA) -> CoA + 1,2-dihexadecanoyl-sn-glycerol 3-phosphate  (cytosol)
   Genes: 511680.4.peg.1026 or 511680.4.peg.2058 or (511680.4.peg.740 and 511680.4.peg.743) or 511680.4.peg.775

20. CDP-diacylglycerol synthetase (n-C16:0), EC 2.7.7.41
   CTP + H+ + 1,2-dihexadecanoyl-sn-glycerol 3-phosphate -> CDP-1,2-dihexadecanoylglycerol + Diphosphate  (cytosol)
   Genes: 511680.4.peg.185

21. Phosphatidylglycerol synthase (n-C16:0), EC 2.7.8.5
   CDP-1,2-dihexadecanoylglycerol + Glycerol 3-phosphate -> CMP + H+ + Phosphatidylglycerophosphate (dihexadecanoyl, n-C16:0)  (cytosol)
   Genes: 511680.4.peg.1300 or 511680.4.peg.160

22. isotetradecanoyl-1-acylglycerol-3-phosphate O-acyltransferase
   1-isotetradecanoyl-sn-glycerol 3-phosphate (12-methyl-tridecanoyl, iso-C14) + fa1coa,Iso-C14:0 CoA Isotetradecanoyl-CoA -> CoA + H+ + 1,2-diisotetradecanoyl-sn-glycerol 3-phosphate (12-methyl-tridecanoyl, iso-C14)  (cytosol)
   Genes: 511680.4.peg.1026 or 511680.4.peg.2058 or (511680.4.peg.740 and 511680.4.peg.743) or 511680.4.peg.775

23. isotetradecanoyl-phosphatidate cytidylyltransferase
   CTP + H+ + 1,2-diisotetradecanoyl-sn-glycerol 3-phosphate (12-methyl-tridecanoyl, iso-C14) -> CDP-1,2-diisotetradecanoylglycerol (12-methyl-tridecanoyl, iso-C14) + Diphosphate  (cytosol)
   Genes: 511680.4.peg.185

24. isotetradecanoyl-CDPdiacylglycerolsn-glycerol-3-phosphate 3-phosphatidyltransferase
   CDP-1,2-diisotetradecanoylglycerol (12-methyl-tridecanoyl, iso-C14) + Glycerol 3-phosphate -> CMP + H+ + Phosphatidylglycerophosphate (12-methyltridecanoyl, iso-C14)  (cytosol)
   Genes: 511680.4.peg.1300 or 511680.4.peg.160

25. isotetradecanoyl-glycerol-3-phosphate O-acyltransferase
   Glycerol 3-phosphate + H+ + fa1coa,Iso-C14:0 CoA Isotetradecanoyl-CoA -> 1-isotetradecanoyl-sn-glycerol 3-phosphate (12-methyl-tridecanoyl, iso-C14) + CoA  (cytosol)
   Genes: 511680.4.peg.44

26. isopentadecanoyl-1-acylglycerol-3-phosphate O-acyltransferase
   1-isopentadecanoyl-sn-glycerol 3-phosphate (13-methyl-tetradecanoyl, iso-C15) + fa3coa,Iso-C15:0 CoA Isopentadecanoyl-CoA -> CoA + H+ + 1,2-diisopentadecanoyl-sn-glycerol 3-phosphate (13-methyl-tetradecanoyl, iso-C15)  (cytosol)
   Genes: 511680.4.peg.1026 or 511680.4.peg.2058 or (511680.4.peg.740 and 511680.4.peg.743) or 511680.4.peg.775

27. isopentadecanoyl-phosphatidate cytidylyltransferase
   CTP + H+ + 1,2-diisopentadecanoyl-sn-glycerol 3-phosphate (13-methyl-tetradecanoyl, iso-C15) -> CDP-1,2-diisopentadecanoylglycerol (13-methyl-tetradecanoyl, iso-C15) + Diphosphate  (cytosol)
   Genes: 511680.4.peg.185

28. isopentadecanoyl-CDPdiacylglycerolsn-glycerol-3-phosphate 3-phosphatidyltransferase
   CDP-1,2-diisopentadecanoylglycerol (13-methyl-tetradecanoyl, iso-C15) + Glycerol 3-phosphate -> CMP + H+ + Phosphatidylglycerophosphate (13-methyltetradecanoyl, iso-C15)  (cytosol)
   Genes: 511680.4.peg.1300 or 511680.4.peg.160

29. isopentadecanoyl-glycerol-3-phosphate O-acyltransferase
   Glycerol 3-phosphate + H+ + fa3coa,Iso-C15:0 CoA Isopentadecanoyl-CoA -> 1-isopentadecanoyl-sn-glycerol 3-phosphate (13-methyl-tetradecanoyl, iso-C15) + CoA  (cytosol)
   Genes: 511680.4.peg.44

30. isoheptadecanoyl-1-acylglycerol-3-phosphate O-acyltransferase
   1-isoheptadecanoyl-sn-glycerol 3-phosphate (15-methyl-hexadecanoyl, iso-C17) + fa11coa, Iso-C17:0 CoA Isoheptadecanoyl-CoA -> CoA + 1,2-diisoheptadecanoyl-sn-glycerol 3-phosphate (15-methyl-hexadecanoyl, iso-C17)  (cytosol)
   Genes: 511680.4.peg.1026 or 511680.4.peg.2058 or (511680.4.peg.740 and 511680.4.peg.743) or 511680.4.peg.775

31. isoheptadecanoyl-phosphatidate cytidylyltransferase
   CTP + H+ + 1,2-diisoheptadecanoyl-sn-glycerol 3-phosphate (15-methyl-hexadecanoyl, iso-C17) -> CDP-1,2-diisoheptadecanoylglycerol (15-methyl-hexadecanoyl, iso-C17) + Diphosphate  (cytosol)
   Genes: 511680.4.peg.185

32. isoheptadecanoyl-CDPdiacylglycerolsn-glycerol-3-phosphate 3-phosphatidyltransferase
   CDP-1,2-diisoheptadecanoylglycerol (15-methyl-hexadecanoyl, iso-C17) + Glycerol 3-phosphate -> CMP + H+ + Phosphatidylglycerophosphate (15-methyl-hexadecanoyl, iso-C17)  (cytosol)
   Genes: 511680.4.peg.1300 or 511680.4.peg.160

33. isoheptadecanoyl-glycerol-3-phosphate O-acyltransferase
   Glycerol 3-phosphate + fa11coa, Iso-C17:0 CoA Isoheptadecanoyl-CoA -> 1-isoheptadecanoyl-sn-glycerol 3-phosphate (15-methyl-hexadecanoyl, iso-C17) + CoA  (cytosol)
   Genes: 511680.4.peg.44

34. isohexadecanoyl-1-acylglycerol-3-phosphate O-acyltransferase
   1-isohexadecanoyl-sn-glycerol 3-phosphate (14-methyl-pentadecanoyl, iso-C16) + fa6coa,Iso-C16:0 CoA Isohexadecanoyl-CoA -> CoA + H+ + 1,2-diisohexadecanoyl-sn-glycerol 3-phosphate (14-methyl-pentadecanoyl, iso-C16)  (cytosol)
   Genes: 511680.4.peg.1026 or 511680.4.peg.2058 or (511680.4.peg.740 and 511680.4.peg.743) or 511680.4.peg.775

35. isohexadecanoyl-phosphatidate cytidylyltransferase
   CTP + H+ + 1,2-diisohexadecanoyl-sn-glycerol 3-phosphate (14-methyl-pentadecanoyl, iso-C16) -> CDP-1,2-diisohexadecanoylglycerol (14-methyl-pentadecanoyl, iso-C16) + Diphosphate  (cytosol)
   Genes: 511680.4.peg.185

36. isohexadecanoyl-CDPdiacylglycerolsn-glycerol-3-phosphate 3-phosphatidyltransferase
   CDP-1,2-diisohexadecanoylglycerol (14-methyl-pentadecanoyl, iso-C16) + Glycerol 3-phosphate -> CMP + H+ + Phosphatidylglycerophosphate (14-methylpentadecanoyl, iso-C16)  (cytosol)
   Genes: 511680.4.peg.1300 or 511680.4.peg.160

37. isohexadecanoyl-glycerol-3-phosphate O-acyltransferase
   Glycerol 3-phosphate + H+ + fa6coa,Iso-C16:0 CoA Isohexadecanoyl-CoA -> 1-isohexadecanoyl-sn-glycerol 3-phosphate (14-methyl-pentadecanoyl, iso-C16) + CoA  (cytosol)
   Genes: 511680.4.peg.44

38. anteisopentadecanoyl-1-acylglycerol-3-phosphate O-acyltransferase
   1-anteisopentadecanoyl-sn-glycerol 3-phosphate (12-methyl-tetradecanoyl, anteiso-C15) + fa4coa,Anteiso-C15:0 CoA Anteisopentadecanoyl-CoA -> CoA + H+ + 1,2-dianteisopentadecanoyl-sn-glycerol 3-phosphate (12-methyl-tetradecanoyl, anteiso-C15)  (cytosol)
   Genes: 511680.4.peg.1026 or 511680.4.peg.2058 or (511680.4.peg.740 and 511680.4.peg.743) or 511680.4.peg.775

39. anteisopentadecanoyl-phosphatidate cytidylyltransferase
   CTP + H+ + 1,2-dianteisopentadecanoyl-sn-glycerol 3-phosphate (12-methyl-tetradecanoyl, anteiso-C15) -> CDP-1,2-dianteisopentadecanoylglycerol (12-methyl-tetradecanoyl, anteiso-C15) + Diphosphate  (cytosol)
   Genes: 511680.4.peg.185

40. anteisopentadecanoyl-CDPdiacylglycerolsn-glycerol-3-phosphate 3-phosphatidyltransferase
   CDP-1,2-dianteisopentadecanoylglycerol (12-methyl-tetradecanoyl, anteiso-C15) + Glycerol 3-phosphate -> CMP + H+ + Phosphatidylglycerophosphate (12-methyl-tetradecanoyl, anteiso-C15)  (cytosol)
   Genes: 511680.4.peg.1300 or 511680.4.peg.160

41. anteisopentadecanoyl-glycerol-3-phosphate O-acyltransferase
   fa4coa,Anteiso-C15:0 CoA Anteisopentadecanoyl-CoA + Glycerol 3-phosphate + H+ -> 1-anteisopentadecanoyl-sn-glycerol 3-phosphate (12-methyl-tetradecanoyl, anteiso-C15) + CoA  (cytosol)
   Genes: 511680.4.peg.44

42. anteisoheptadecanoyl-1-acylglycerol-3-phosphate O-acyltransferase
   1-anteisoheptadecanoyl-sn-glycerol 3-phosphate (14-methyl-hexadecanoyl, anteiso-C17) + fa12coa,Anteiso-C17:0 CoA Anteisoheptadecanoyl-CoA -> CoA + 1,2-dianteisoheptadecanoyl-sn-glycerol 3-phosphate (14-methyl-hexadecanoyl, anteiso-C17)  (cytosol)
   Genes: 511680.4.peg.1026 or 511680.4.peg.2058 or (511680.4.peg.740 and 511680.4.peg.743) or 511680.4.peg.775

43. anteisoheptadecanoyl-phosphatidate cytidylyltransferase
   CTP + H+ + 1,2-dianteisoheptadecanoyl-sn-glycerol 3-phosphate (14-methyl-hexadecanoyl, anteiso-C17) -> CDP-1,2-dianteisoheptadecanoylglycerol (14-methyl-hexadecanoyl, anteiso-C17) + Diphosphate  (cytosol)
   Genes: 511680.4.peg.185

44. anteisoheptadecanoyl-CDPdiacylglycerolsn-glycerol-3-phosphate 3-phosphatidyltransferase
   CDP-1,2-dianteisoheptadecanoylglycerol (14-methyl-hexadecanoyl, anteiso-C17) + Glycerol 3-phosphate -> CMP + H+ + Phosphatidylglycerophosphate (14-methyl-hexadecanoyl, anteiso-C17)  (cytosol)
   Genes: 511680.4.peg.1300 or 511680.4.peg.160

45. anteisoheptadecanoyl-glycerol-3-phosphate O-acyltransferase
   fa12coa,Anteiso-C17:0 CoA Anteisoheptadecanoyl-CoA + Glycerol 3-phosphate -> 1-anteisoheptadecanoyl-sn-glycerol 3-phosphate (14-methyl-hexadecanoyl, anteiso-C17) + CoA  (cytosol)
   Genes: 511680.4.peg.44

46. myristoyl-cardiolipin synthase
   2 Phosphatidylglycerol (ditetradecanoyl, n-C14:0) <-> cardiolipin (tetratetradecanoyl, n-C14:0) + Glycerol  (cytosol)
   Genes: 511680.4.peg.1779

47. palmitoyl-cardiolipin synthase
   2 Phosphatidylglycerol (dihexadecanoyl, n-C16:0) <-> cardiolipin (tetrahexadecanoyl, n-C16:0) + Glycerol  (cytosol)
   Genes: 511680.4.peg.1779

48. stearoyl-cardiolipin synthase
   2 Phosphatidylglycerol (dioctadecanoyl, n-C18:0) <-> cardiolipin (tetraoctadecanoyl, n-C18:0) + Glycerol  (cytosol)
   Genes: 511680.4.peg.1779

49. anteisopentadecanoyl-cardiolipin synthase
   2 Phosphatidylglycerol (12-methyl-tetradecanoyl, anteiso-C15) <-> cardiolipin (12-methyl-tetradecanoyl, anteiso-C15) + Glycerol  (cytosol)
   Genes: 511680.4.peg.1779

50. anteisoheptadecanoyl-cardiolipin synthase
   2 Phosphatidylglycerol (14-methyl-hexadecanoyl, anteiso-C17) <-> cardiolipin (14-methyl-hexadecanoyl, anteiso-C17) + Glycerol  (cytosol)
   Genes: 511680.4.peg.1779

51. isotetradecanoyl-cardiolipin synthase
   2 Phosphatidylglycerol (12-methyltridecanoyl, iso-C14) <-> cardiolipin (12-methyl-tridecanoyl, iso-C14) + Glycerol  (cytosol)
   Genes: 511680.4.peg.1779

52. isopentadecanoyl-cardiolipin synthase
   2 Phosphatidylglycerol (13-methyltetradecanoyl, iso-C15) <-> cardiolipin (13-methyl-tetradecanoyl, iso-C15) + Glycerol  (cytosol)
   Genes: 511680.4.peg.1779

53. isohexadecanoyl-cardiolipin synthase
   2 Phosphatidylglycerol (14-methylpentadecanoyl, iso-C16) <-> cardiolipin (14-methyl-pentadecanoyl, iso-C16) + Glycerol  (cytosol)
   Genes: 511680.4.peg.1779

54. isoheptadecanoyl-cardiolipin synthase
   2 Phosphatidylglycerol (15-methyl-hexadecanoyl, iso-C17) <-> cardiolipin (15-methyl-hexadecanoyl, iso-C17) + Glycerol  (cytosol)
   Genes: 511680.4.peg.1779

55. Glycerol dehydrogenase, EC 1.1.1.6
   Glycerol + NAD+ -> glycerone + H+ + NADH  (cytosol)
   Genes: 511680.4.peg.1040 or 511680.4.peg.203

56. Glycerol Kinase, EC 2.7.1.30
   ATP + Glycerol -> ADP + Glycerol 3-phosphate + H+  (cytosol)
   Genes: 511680.4.peg.1781

57. glycerol-3-phosphate acyltransferase (C12:0), EC 2.3.1.15
   Dodecanoyl-ACP (n-C12:0ACP) + Glycerol 3-phosphate -> 1-acyl-sn-glycerol 3-phosphate(2-) + acyl carrier protein  (cytosol)
   Genes: 511680.4.peg.44

58. 1-tetradecanoyl-sn-glycerol 3-phosphate O-acyltransferase (n-C12:0), EC 2.3.1.51
   1-acyl-sn-glycerol 3-phosphate(2-) + Dodecanoyl-ACP (n-C12:0ACP) -> acyl carrier protein + 1,2-didodecanoyl-sn-glycerol 3-phosphate  (cytosol)
   Genes: 511680.4.peg.1026 or 511680.4.peg.2058 or (511680.4.peg.740 and 511680.4.peg.743) or 511680.4.peg.775

59. CDP-diacylglycerol synthetase (n-C12:0), EC 2.7.7.41
   CTP + H+ + 1,2-didodecanoyl-sn-glycerol 3-phosphate -> CDP-1,2-didodecanoylglycerol + Diphosphate  (cytosol)
   Genes: 511680.4.peg.185

60. Phosphatidylglycerol synthase (n-C12:0), EC 2.7.8.5
   CDP-1,2-didodecanoylglycerol + Glycerol 3-phosphate -> CMP + H+ + Phosphatidylglycerophosphate (didodecanoyl, n-C12:0)  (cytosol)
   Genes: 511680.4.peg.1300 or 511680.4.peg.160

61. Lysophospholipase L1 (2-acylglycerophosphotidate, n-C12:0)
   1-acyl-sn-glycerol 3-phosphate(2-) + H2O -> laurate + Glycerol 3-phosphate + H+  (cytosol)
   Genes: 511680.4.peg.564

62. glycerol-3-phosphate acyltransferase (C14:0), EC 2.3.1.15
   Glycerol 3-phosphate + Myristoyl-ACP (n-C14:0ACP) -> 1-tetradecanoyl-sn-glycerol 3-phosphate + acyl carrier protein  (cytosol)
   Genes: 511680.4.peg.44

63. 1-tetradecanoyl-sn-glycerol 3-phosphate O-acyltransferase (n-C14:0), EC 2.3.1.51
   1-tetradecanoyl-sn-glycerol 3-phosphate + Myristoyl-ACP (n-C14:0ACP) -> acyl carrier protein + 1,2-ditetradecanoyl-sn-glycerol 3-phosphate  (cytosol)
   Genes: 511680.4.peg.1026 or 511680.4.peg.2058 or (511680.4.peg.740 and 511680.4.peg.743) or 511680.4.peg.775

64. Lysophospholipase L1 (2-acylglycerophosphotidate, n-C14:0)
   1-tetradecanoyl-sn-glycerol 3-phosphate + H2O -> Glycerol 3-phosphate + H+ + tetradecanoate (n-C14:0)  (cytosol)
   Genes: 511680.4.peg.564

65. glycerol-3-phosphate acyltransferase (C14:1), EC 2.3.1.15
   Glycerol 3-phosphate + cis-tetradec-7-enoyl-[acyl-carrier protein] (n-C14:1) -> 1-tetradec-7-enoyl-sn-glycerol 3-phosphate + acyl carrier protein  (cytosol)
   Genes: 511680.4.peg.44

66. 1-tetradec-7-enoyl-sn-glycerol 3-phosphate O-acyltransferase (n-C14:1), EC 2.3.1.51
   1-tetradec-7-enoyl-sn-glycerol 3-phosphate + cis-tetradec-7-enoyl-[acyl-carrier protein] (n-C14:1) -> acyl carrier protein + 1,2-ditetradec-7-enoyl-sn-glycerol 3-phosphate  (cytosol)
   Genes: 511680.4.peg.1026 or 511680.4.peg.2058 or (511680.4.peg.740 and 511680.4.peg.743) or 511680.4.peg.775

67. CDP-diacylglycerol synthetase (n-C14:1), EC 2.7.7.41
   CTP + H+ + 1,2-ditetradec-7-enoyl-sn-glycerol 3-phosphate -> CDP-1,2-ditetradec-7-enoylglycerol + Diphosphate  (cytosol)
   Genes: 511680.4.peg.185

68. Phosphatidylglycerol synthase (n-C14:1)
   CDP-1,2-ditetradec-7-enoylglycerol + Glycerol 3-phosphate -> CMP + H+ + Phosphatidylglycerophosphate (ditetradec-7-enoyl, n-C14:1)  (cytosol)
   Genes: 511680.4.peg.1300 or 511680.4.peg.160

69. Lysophospholipase L1 (2-acylglycerophosphotidate, n-C14:1)
   1-tetradec-7-enoyl-sn-glycerol 3-phosphate + H2O -> Glycerol 3-phosphate + H+ + tetradecenoate (n-C14:1)  (cytosol)
   Genes: 511680.4.peg.564

70. glycerol-3-phosphate acyltransferase (C16:0), EC 2.3.1.15
   Glycerol 3-phosphate + Palmitoyl-ACP (n-C16:0ACP) -> 1-hexadecanoyl-sn-glycerol 3-phosphate + acyl carrier protein  (cytosol)
   Genes: 511680.4.peg.44

71. 1-hexadecanoyl-sn-glycerol 3-phosphate O-acyltransferase (n-C16:0), EC 2.3.1.51
   1-hexadecanoyl-sn-glycerol 3-phosphate + Palmitoyl-ACP (n-C16:0ACP) -> acyl carrier protein + 1,2-dihexadecanoyl-sn-glycerol 3-phosphate  (cytosol)
   Genes: 511680.4.peg.1026 or 511680.4.peg.2058 or (511680.4.peg.740 and 511680.4.peg.743) or 511680.4.peg.775

72. Lysophospholipase L1 (2-acylglycerophosphotidate, n-C16:0)
   1-hexadecanoyl-sn-glycerol 3-phosphate + H2O -> Glycerol 3-phosphate + H+ + Hexadecanoate (n-C16:0)  (cytosol)
   Genes: 511680.4.peg.564

73. glycerol-3-phosphate acyltransferase (C16:1), EC 2.3.1.15
   Glycerol 3-phosphate + cis-hexadec-9-enoyl-[acyl-carrier protein] (n-C16:1) -> 1-hexadec-9-enoyl-sn-glycerol 3-phosphate + acyl carrier protein  (cytosol)
   Genes: 511680.4.peg.44

74. 1-hexadec-7-enoyl-sn-glycerol 3-phosphate O-acyltransferase (n-C16:1), EC 2.3.1.51
   1-hexadec-9-enoyl-sn-glycerol 3-phosphate + cis-hexadec-9-enoyl-[acyl-carrier protein] (n-C16:1) -> acyl carrier protein + 1,2-dihexadec-9-enoyl-sn-glycerol 3-phosphate  (cytosol)
   Genes: 511680.4.peg.1026 or 511680.4.peg.2058 or (511680.4.peg.740 and 511680.4.peg.743) or 511680.4.peg.775

75. CDP-diacylglycerol synthetase (n-C16:1), EC 2.7.7.41
   CTP + H+ + 1,2-dihexadec-9-enoyl-sn-glycerol 3-phosphate -> CDP-1,2-dihexadec-9-enoylglycerol + Diphosphate  (cytosol)
   Genes: 511680.4.peg.185

76. Phosphatidylglycerol synthase (n-C16:1), EC 2.7.8.5
   CDP-1,2-dihexadec-9-enoylglycerol + Glycerol 3-phosphate -> CMP + H+ + Phosphatidylglycerophosphate (dihexadec-9-enoyl, n-C16:1)  (cytosol)
   Genes: 511680.4.peg.1300 or 511680.4.peg.160

77. Lysophospholipase L1 (2-acylglycerophosphotidate, n-C16:1)
   1-hexadec-9-enoyl-sn-glycerol 3-phosphate + H2O -> Glycerol 3-phosphate + H+ + Hexadecenoate (n-C16:1)  (cytosol)
   Genes: 511680.4.peg.564

78. glycerol-3-phosphate acyltransferase (C18:0), EC 2.3.1.15
   Glycerol 3-phosphate + Octadecanoyl-ACP (n-C18:0ACP) -> 1-octadecanoyl-sn-glycerol 3-phosphate + acyl carrier protein  (cytosol)
   Genes: 511680.4.peg.44

79. 1-octadecanoyl-sn-glycerol 3-phosphate O-acyltransferase (n-C18:0), EC 2.3.1.51
   1-octadecanoyl-sn-glycerol 3-phosphate + Octadecanoyl-ACP (n-C18:0ACP) -> acyl carrier protein + 1,2-dioctadecanoyl-sn-glycerol 3-phosphate  (cytosol)
   Genes: 511680.4.peg.1026 or 511680.4.peg.2058 or (511680.4.peg.740 and 511680.4.peg.743) or 511680.4.peg.775

80. Lysophospholipase L1 (2-acylglycerophosphotidate, n-C18:0)
   1-octadecanoyl-sn-glycerol 3-phosphate + H2O -> Glycerol 3-phosphate + H+ + octadecanoate (n-C18:0)  (cytosol)
   Genes: 511680.4.peg.564

81. glycerol-3-phosphate acyltransferase (C18:1), EC 2.3.1.15
   Glycerol 3-phosphate + cis-octadec-11-enoyl-[acyl-carrier protein] (n-C18:1) -> 1-octadec-11-enoyl-sn-glycerol 3-phosphate + acyl carrier protein  (cytosol)
   Genes: 511680.4.peg.44

82. 1-octadec-7-enoyl-sn-glycerol 3-phosphate O-acyltransferase (n-C18:1), EC 2.3.1.51
   1-octadec-11-enoyl-sn-glycerol 3-phosphate + cis-octadec-11-enoyl-[acyl-carrier protein] (n-C18:1) -> acyl carrier protein + 1,2-dioctadec-11-enoyl-sn-glycerol 3-phosphate  (cytosol)
   Genes: 511680.4.peg.1026 or 511680.4.peg.2058 or (511680.4.peg.740 and 511680.4.peg.743) or 511680.4.peg.775

83. CDP-diacylglycerol synthetase (n-C18:1), EC 2.7.7.41
   CTP + H+ + 1,2-dioctadec-11-enoyl-sn-glycerol 3-phosphate -> CDP-1,2-dioctadec-11-enoylglycerol + Diphosphate  (cytosol)
   Genes: 511680.4.peg.185

84. Phosphatidylglycerol synthase (n-C18:1), EC 2.7.8.5
   CDP-1,2-dioctadec-11-enoylglycerol + Glycerol 3-phosphate -> CMP + H+ + Phosphatidylglycerophosphate (dioctadec-11-enoyl, n-C18:1)  (cytosol)
   Genes: 511680.4.peg.1300 or 511680.4.peg.160

85. Lysophospholipase L1 (2-acylglycerophosphotidate, n-C18:1)
   1-octadec-11-enoyl-sn-glycerol 3-phosphate + H2O -> Glycerol 3-phosphate + H+ + octadecenoate (n-C18:1)  (cytosol)
   Genes: 511680.4.peg.564

86. Glycerol-3-Phosphate Dehydrogenase (NAD), EC 1.1.1.8, 1.1.1.94
   Glycerol 3-phosphate + NAD+ <-> Dihydroxyacetone phosphate + H+ + NADH  (cytosol)
   Genes: 511680.4.peg.1561

87. glycerol-3-phosphate dehydrogenase (NADP), EC 1.1.1.94
   Glycerol 3-phosphate + NADP+ <-> Dihydroxyacetone phosphate + H+ + NADPH  (cytosol)
   Genes: 511680.4.peg.1561

88. Glycerophosphodiester Phosphodiesterase (Glycerophosphocholine), EC 3.1.4.2, 3.1.4.46
   sn-Glycero-3-phosphocholine + H2O -> Choline + Glycerol 3-phosphate + H+  (cytosol)
   Genes: 511680.4.peg.1654

89. Lysophospholipase L1 (2-acylglycerophosphoethanolamine, n-C12:0)
   1-Acyl-sn-glycero-3-phosphoethanolamine (n-C12:0) + H2O -> laurate + sn-Glycero-3-phosphoethanolamine + H+  (cytosol)
   Genes: 511680.4.peg.564

90. Glycerophosphodiester phosphodiesterase (Glycerophosphoethanolamine), EC 3.1.4.2, 3.1.4.46
   sn-Glycero-3-phosphoethanolamine + H2O -> Ethanolamine + Glycerol 3-phosphate + H+  (cytosol)
   Genes: 511680.4.peg.1654

91. Lysophospholipase L1 (2-acylglycerophosphoethanolamine, n-C14:0)
   1-Acyl-sn-glycero-3-phosphoethanolamine (n-C14:0) + H2O -> sn-Glycero-3-phosphoethanolamine + H+ + tetradecanoate (n-C14:0)  (cytosol)
   Genes: 511680.4.peg.564

92. Lysophospholipase L1 (2-acylglycerophosphoethanolamine, n-C14:1)
   1-Acyl-sn-glycero-3-phosphoethanolamine (n-C14:1) + H2O -> sn-Glycero-3-phosphoethanolamine + H+ + tetradecenoate (n-C14:1)  (cytosol)
   Genes: 511680.4.peg.564

93. Lysophospholipase L1 (2-acylglycerophosphoethanolamine, n-C16:0)
   1-Acyl-sn-glycero-3-phosphoethanolamine (n-C16:0) + H2O -> sn-Glycero-3-phosphoethanolamine + H+ + Hexadecanoate (n-C16:0)  (cytosol)
   Genes: 511680.4.peg.564

94. Lysophospholipase L1 (2-acylglycerophosphoethanolamine, n-C16:1)
   1-Acyl-sn-glycero-3-phosphoethanolamine (n-C16:1) + H2O -> sn-Glycero-3-phosphoethanolamine + H+ + Hexadecenoate (n-C16:1)  (cytosol)
   Genes: 511680.4.peg.564

95. Lysophospholipase L1 (2-acylglycerophosphoethanolamine, n-C18:0)
   1-Acyl-sn-glycero-3-phosphoethanolamine (n-C18:0) + H2O -> sn-Glycero-3-phosphoethanolamine + H+ + octadecanoate (n-C18:0)  (cytosol)
   Genes: 511680.4.peg.564

96. Lysophospholipase L1 (2-acylglycerophosphoethanolamine, n-C18:1)
   1-Acyl-sn-glycero-3-phosphoethanolamine (n-C18:1) + H2O -> sn-Glycero-3-phosphoethanolamine + H+ + octadecenoate (n-C18:1)  (cytosol)
   Genes: 511680.4.peg.564

97. Lysophospholipase L1 (2-acylglycerophosphoglycerol, n-C12:0)
   1-Acyl-sn-glycero-3-phosphoglycerol (n-C12:0) + H2O -> laurate + Glycerophosphoglycerol + H+  (cytosol)
   Genes: 511680.4.peg.564

98. Glycerophosphodiester phosphodiesterase (Glycerophosphoglycerol), EC 3.1.4.46
   Glycerophosphoglycerol + H2O -> Glycerol 3-phosphate + Glycerol + H+  (cytosol)
   Genes: 511680.4.peg.1654

99. Lysophospholipase L1 (2-acylglycerophosphoglycerol, n-C14:0)
   1-Acyl-sn-glycero-3-phosphoglycerol (n-C14:0) + H2O -> Glycerophosphoglycerol + H+ + tetradecanoate (n-C14:0)  (cytosol)
   Genes: 511680.4.peg.564

100. Lysophospholipase L1 (2-acylglycerophosphoglycerol, n-C14:1)
   1-Acyl-sn-glycero-3-phosphoglycerol (n-C14:1) + H2O -> Glycerophosphoglycerol + H+ + tetradecenoate (n-C14:1)  (cytosol)
   Genes: 511680.4.peg.564

101. Lysophospholipase L1 (2-acylglycerophosphoglycerol, n-C16:0)
   1-Acyl-sn-glycero-3-phosphoglycerol (n-C16:0) + H2O -> Glycerophosphoglycerol + H+ + Hexadecanoate (n-C16:0)  (cytosol)
   Genes: 511680.4.peg.564

102. Lysophospholipase L1 (2-acylglycerophosphoglycerol, n-C16:1)
   1-Acyl-sn-glycero-3-phosphoglycerol (n-C16:1) + H2O -> Glycerophosphoglycerol + H+ + Hexadecenoate (n-C16:1)  (cytosol)
   Genes: 511680.4.peg.564

103. Lysophospholipase L1 (2-acylglycerophosphoglycerol, n-C18:0)
   1-Acyl-sn-glycero-3-phosphoglycerol (n-C18:0) + H2O -> Glycerophosphoglycerol + H+ + octadecanoate (n-C18:0)  (cytosol)
   Genes: 511680.4.peg.564

104. Lysophospholipase L1 (2-acylglycerophosphoglycerol, n-C18:1)
   1-Acyl-sn-glycero-3-phosphoglycerol (n-C18:1) + H2O -> Glycerophosphoglycerol + H+ + octadecenoate (n-C18:1)  (cytosol)
   Genes: 511680.4.peg.564

105. Lysophospholipase L2 (2-acylglycerophosphotidate, n-C12:0), EC 3.1.1.5
   2-dodecanoyl-sn-glycerol 3-phosphate + H2O -> laurate + Glycerol 3-phosphate + 2 H+  (cytosol)
   Genes: 511680.4.peg.564

106. Lysophospholipase L2 (2-acylglycerophosphotidate, n-C14:0), EC 3.1.1.5
   2-tetradecanoyl-sn-glycerol 3-phosphate + H2O -> Glycerol 3-phosphate + 2 H+ + tetradecanoate (n-C14:0)  (cytosol)
   Genes: 511680.4.peg.564

107. Lysophospholipase L2 (2-acylglycerophosphotidate, n-C14:1), EC 3.1.1.5
   2-tetradec-7-enoyl-sn-glycerol 3-phosphate + H2O -> Glycerol 3-phosphate + 2 H+ + tetradecenoate (n-C14:1)  (cytosol)
   Genes: 511680.4.peg.564

108. Lysophospholipase L2 (2-acylglycerophosphotidate, n-C16:0), EC 3.1.1.5
   2-hexadecanoyl-sn-glycerol 3-phosphate + H2O -> Glycerol 3-phosphate + 2 H+ + Hexadecanoate (n-C16:0)  (cytosol)
   Genes: 511680.4.peg.564

109. Lysophospholipase L2 (2-acylglycerophosphotidate, n-C16:1)
   2-hexadec-9-enoyl-sn-glycerol 3-phosphate + H2O -> Glycerol 3-phosphate + 2 H+ + Hexadecenoate (n-C16:1)  (cytosol)
   Genes: 511680.4.peg.564

110. Lysophospholipase L2 (2-acylglycerophosphotidate, n-C18:0), EC 3.1.1.5
   2-octadecanoyl-sn-glycerol 3-phosphate + H2O -> Glycerol 3-phosphate + 2 H+ + octadecanoate (n-C18:0)  (cytosol)
   Genes: 511680.4.peg.564

111. Lysophospholipase L2 (2-acylglycerophosphotidate, n-C18:1)
   2-octadec-11-enoyl-sn-glycerol 3-phosphate + H2O -> Glycerol 3-phosphate + 2 H+ + octadecenoate (n-C18:1)  (cytosol)
   Genes: 511680.4.peg.564

112. Lysophospholipase L2 (2-acylglycerophosphoethanolamine, n-C12:0)
   2-Acyl-sn-glycero-3-phosphoethanolamine (n-C12:0) + H2O -> laurate + sn-Glycero-3-phosphoethanolamine + H+  (cytosol)
   Genes: 511680.4.peg.564

113. Lysophospholipase L2 (2-acylglycerophosphoethanolamine, n-C14:0)
   2-Acyl-sn-glycero-3-phosphoethanolamine (n-C14:0) + H2O -> sn-Glycero-3-phosphoethanolamine + H+ + tetradecanoate (n-C14:0)  (cytosol)
   Genes: 511680.4.peg.564

114. Lysophospholipase L2 (2-acylglycerophosphoethanolamine, n-C14:1)
   2-Acyl-sn-glycero-3-phosphoethanolamine (n-C14:1) + H2O -> sn-Glycero-3-phosphoethanolamine + H+ + tetradecenoate (n-C14:1)  (cytosol)
   Genes: 511680.4.peg.564

115. Lysophospholipase L2 (2-acylglycerophosphoethanolamine, n-C16:0), EC 3.1.1.5
   2-Acyl-sn-glycero-3-phosphoethanolamine (n-C16:0) + H2O -> sn-Glycero-3-phosphoethanolamine + H+ + Hexadecanoate (n-C16:0)  (cytosol)
   Genes: 511680.4.peg.564

116. Lysophospholipase L2 (2-acylglycerophosphoethanolamine, n-C16:1)
   2-Acyl-sn-glycero-3-phosphoethanolamine (n-C16:1) + H2O -> sn-Glycero-3-phosphoethanolamine + H+ + Hexadecenoate (n-C16:1)  (cytosol)
   Genes: 511680.4.peg.564

117. Lysophospholipase L2 (2-acylglycerophosphoethanolamine, n-C18:0), EC 3.1.1.5
   2-Acyl-sn-glycero-3-phosphoethanolamine (n-C18:0) + H2O -> sn-Glycero-3-phosphoethanolamine + H+ + octadecanoate (n-C18:0)  (cytosol)
   Genes: 511680.4.peg.564

118. Lysophospholipase L2 (2-acylglycerophosphoethanolamine, n-C18:1)
   2-Acyl-sn-glycero-3-phosphoethanolamine (n-C18:1) + H2O -> sn-Glycero-3-phosphoethanolamine + H+ + octadecenoate (n-C18:1)  (cytosol)
   Genes: 511680.4.peg.564

119. Lysophospholipase L2 (2-acylglycerophosphoglycerol, n-C12:0)
   2-Acyl-sn-glycero-3-phosphoglycerol (n-C12:0) + H2O -> laurate + Glycerophosphoglycerol + H+  (cytosol)
   Genes: 511680.4.peg.564

120. Lysophospholipase L2 (2-acylglycerophosphoglycerol, n-C14:0)
   2-Acyl-sn-glycero-3-phosphoglycerol (n-C14:0) + H2O -> Glycerophosphoglycerol + H+ + tetradecanoate (n-C14:0)  (cytosol)
   Genes: 511680.4.peg.564

121. Lysophospholipase L2 (2-acylglycerophosphoglycerol, n-C14:1)
   2-Acyl-sn-glycero-3-phosphoglycerol (n-C14:1) + H2O -> Glycerophosphoglycerol + H+ + tetradecenoate (n-C14:1)  (cytosol)
   Genes: 511680.4.peg.564

122. Lysophospholipase L2 (2-acylglycerophosphoglycerol, n-C16:0)
   2-Acyl-sn-glycero-3-phosphoglycerol (n-C16:0) + H2O -> Glycerophosphoglycerol + H+ + Hexadecanoate (n-C16:0)  (cytosol)
   Genes: 511680.4.peg.564

123. Lysophospholipase L2 (2-acylglycerophosphoglycerol, n-C16:1)
   2-Acyl-sn-glycero-3-phosphoglycerol (n-C16:1) + H2O -> Glycerophosphoglycerol + H+ + Hexadecenoate (n-C16:1)  (cytosol)
   Genes: 511680.4.peg.564

124. Lysophospholipase L2 (2-acylglycerophosphoglycerol, n-C18:0)
   2-Acyl-sn-glycero-3-phosphoglycerol (n-C18:0) + H2O -> Glycerophosphoglycerol + H+ + octadecanoate (n-C18:0)  (cytosol)
   Genes: 511680.4.peg.564

125. Lysophospholipase L2 (2-acylglycerophosphoglycerol, n-C18:1)
   2-Acyl-sn-glycero-3-phosphoglycerol (n-C18:1) + H2O -> Glycerophosphoglycerol + H+ + octadecenoate (n-C18:1)  (cytosol)
   Genes: 511680.4.peg.564

Genes: 511680.4.peg.733, 511680.4.peg.1026, 511680.4.peg.2058, 511680.4.peg.740, 511680.4.peg.743, 511680.4.peg.775, 511680.4.peg.1779, 511680.4.peg.185, 511680.4.peg.44, 511680.4.peg.1561, 511680.4.peg.1040, 511680.4.peg.203, 511680.4.peg.1781, 511680.4.peg.1654, 511680.4.peg.564, 511680.4.peg.1300, 511680.4.peg.160

Subsystem: Glycerophospholipid metabolism